Path2Models BMID000000142218: One carbon pool by folate
Organism: Streptococcus pneumoniae SPN994038
23 reactions and 11 genes.
The model assigns no subsystems; reactions are grouped by the KEGG pathway of their KEGG reaction, so a group may be only a fragment of its pathway. Arrows are two-way because the pipeline did not curate directions.

reaction | equation | compartment | EC | gene rule | PMID
MNXR5095_i: 5,10-Methylenetetrahydrofolate:dUMP C-methyltransferase | (6R)-5,10-methylenetetrahydrofolate + dUMP <-> dTMP + dihydrofolate(2-) | intracellular | 2.1.1.45 | SPN994038_06040 | -
MNXR14705_i: 5,6,7,8-tetrahydrofolate:NAD+ oxidoreductase | H(+) + NADH(2-) + dihydrofolate(2-) <-> (6S)-5,6,7,8-tetrahydrofolate + NAD(+) | intracellular | 1.5.1.3 | SPN994038_13680 | -
MNXR14999_i: dihydrofolate:NAD+ oxidoreductase | H(+) + NADH(2-) + folate <-> dihydrofolate(2-) + NAD(+) | intracellular | 1.5.1.3 | SPN994038_13680 | -
MNXR1561_i: 5,6,7,8-tetrahydrofolate:NADP+ oxidoreductase | H(+) + dihydrofolate(2-) + NADPH <-> NADP(+) + (6S)-5,6,7,8-tetrahydrofolate | intracellular | 1.5.1.3 | SPN994038_13680 | -
MNXR2269_i: dihydrofolate:NADP+ oxidoreductase | H(+) + NADPH + folate <-> dihydrofolate(2-) + NADP(+) | intracellular | 1.5.1.3 | SPN994038_13680 | -
MNXR3645_i: 5-methyltetrahydrofolate:NADP+ oxidoreductase | H(+) + (6R)-5,10-methylenetetrahydrofolate + NADPH <-> 5-methyltetrahydrofolate(2-) + NADP(+) | intracellular | 1.5.1.20, 1.7.99.5 | SPN994038_05290 | -
MNXR3644_i: 5-methyltetrahydrofolate:NAD+ oxidoreductase | H(+) + NADH(2-) + (6R)-5,10-methylenetetrahydrofolate <-> 5-methyltetrahydrofolate(2-) + NAD(+) | intracellular | 1.5.1.20 | SPN994038_05290 | -
MNXR3495_i: 5-Methyltetrahydrofolate:L-homocysteine S-methyltransferase | L-methionine zwitterion + (6S)-5,6,7,8-tetrahydrofolate <-> homocysteine zwitterion + 5-methyltetrahydrofolate(2-) | intracellular | 2.1.1.13, 2.1.1.14 | SPN994038_05280 | -
MNXR8683_i: 5-methyltetrahydrofolate:ferredoxin oxidoreductase | 2 H(+) + 2 reduced ferredoxin + (6R)-5,10-methylenetetrahydrofolate <-> 2 oxidized ferredoxin + 5-methyltetrahydrofolate(2-) | intracellular | 1.5.7.1 | SPN994038_05290 | -
MNXR14706_i: 5,6,7,8-tetrahydrofolate:NAD+ oxidoreductase | 2 H(+) + 2 NADH(2-) + folate <-> (6S)-5,6,7,8-tetrahydrofolate + 2 NAD(+) | intracellular | 1.5.1.3 | SPN994038_13680 | -
MNXR3643_i: 5,10-methylenetetrahydrofolate:NAD+ oxidoreductase | (6R)-5,10-methylenetetrahydrofolate + NAD(+) <-> NADH(2-) + (6R)-5,10-methenyltetrahydrofolate | intracellular | 1.5.1.15, 1.5.1.5 | SPN994038_07300 | -
MNXR15637_i: R04326 | H2O + N(1)-(5-phospho-D-ribosyl)glycinamide(1-) + (6R)-5,10-methenyltetrahydrofolate <-> 2 H(+) + N(2)-formyl-N(1)-(5-phospho-D-ribosyl)glycinamide(2-) + (6S)-5,6,7,8-tetrahydrofolate | intracellular | 2.1.2.2 | SPN994038_00930 | -
MNXR2551_i: 10-Formyltetrahydrofolate:5'-phosphoribosylglycinamide formyltransferase | H(+) + N(2)-formyl-N(1)-(5-phospho-D-ribosyl)glycinamide(2-) + (6S)-5,6,7,8-tetrahydrofolate <-> 10-formyltetrahydrofolate(2-) + N(1)-(5-phospho-D-ribosyl)glycinamide(1-) | intracellular | 2.1.2.2 | SPN994038_00930 or SPN994038_00950 or SPN994038_10880 | -
MNXR588_i: 10-Formyltetrahydrofolate:5'-phosphoribosyl-5-amino-4-imidazolecarboxamide formyltransferase | 10-formyltetrahydrofolate(2-) + 5-amino-1-(5-phospho-D-ribosyl)imidazole-4-carboxamide(2-) <-> 5-formamido-1-(5-phospho-D-ribosyl)imidazole-4-carboxamide(2-) + (6S)-5,6,7,8-tetrahydrofolate | intracellular | 2.1.2.3 | SPN994038_00950 or SPN994038_00930 or SPN994038_10880 | -
MNXR2619_i: 5,10-Methylenetetrahydrofolate:glycine hydroxymethyltransferase | (6R)-5,10-methylenetetrahydrofolate + H2O + glycine <-> L-serine + (6S)-5,6,7,8-tetrahydrofolate | intracellular | 2.1.2.1 | SPN994038_09110 | -
MNXR55425_i: 10-Formyltetrahydrofolate:L-methionyl-tRNA N-formyltransferase | (6S)-5,6,7,8-tetrahydrofolate + N-formylmethionyl-tRNA(fMet) <-> 10-formyltetrahydrofolate(2-) + Met-tRNA(Met) | intracellular | 2.1.2.9 | SPN994038_15130 | -
MNXR3641_i: 5,10-Methenyltetrahydrofolate 5-hydrolase (decyclizing) | H2O + (6R)-5,10-methenyltetrahydrofolate <-> H(+) + 10-formyltetrahydrofolate(2-) | intracellular | 3.5.4.9, 6.3.4.3 | SPN994038_07300 | -
MNXR2319_i: Formate:tetrahydrofolate ligase (ADP-forming) | ATP + formate + (6S)-5,6,7,8-tetrahydrofolate <-> 10-formyltetrahydrofolate(2-) + ADP + phosphate | intracellular | 3.5.4.9, 6.3.4.3 | SPN994038_10880 or SPN994038_00930 or SPN994038_00950 | -
MNXR14707_i: 5,6,7,8-tetrahydrofolate:NADP+ oxidoreductase | 2 H(+) + 2 NADPH + folate <-> 2 NADP(+) + (6S)-5,6,7,8-tetrahydrofolate | intracellular | 1.5.1.3 | SPN994038_13680 | -
MNXR3642_i: 5,10-methylenetetrahydrofolate:NADP+ oxidoreductase | (6R)-5,10-methylenetetrahydrofolate + NADP(+) <-> (6R)-5,10-methenyltetrahydrofolate + NADPH | intracellular | 1.5.1.5 | SPN994038_07300 | -
MNXR55443_i: 5-Formyltetrahydrofolate cyclo-ligase (ADP-forming) | H(+) + ATP + 5-Formyltetrahydrofolate <-> H(+) + (6R)-5,10-methenyltetrahydrofolate + ADP + phosphate | intracellular | 6.3.3.2 | SPN994038_18410 | -
MNXR14750_i: 5,10-Methylenetetrahydrofolate:D-alanine 2-hydroxymethyltransferase | D-alanine zwitterion + (6R)-5,10-methylenetetrahydrofolate + H2O <-> 2-methylserine zwitterion + (6S)-5,6,7,8-tetrahydrofolate | intracellular | 2.1.2.7 | SPN994038_09110 | -
MNXR55550_i: S-aminomethyldihydrolipoylprotein:(6S)-tetrahydrofolate aminomethyltransferase (ammonia-forming) | NH4(+) + dihydrolipoylprotein + (6R)-5,10-methylenetetrahydrofolate <-> (6S)-5,6,7,8-tetrahydrofolate + S(8)-aminomethyldihydrolipoylprotein | intracellular | 2.1.2.10 | SPN994038_09110 | -

Genes: SPN994038_00930, SPN994038_00950, SPN994038_10880, SPN994038_06040, SPN994038_09110, SPN994038_13680, SPN994038_05290, SPN994038_07300, SPN994038_18410, SPN994038_15130, SPN994038_05280